Anaplerotic Reactions in an organism or community that the file does not name
Subsystem of SRR9275266.asm1 (Gibbons-Lab/2021_microbiome_course_data), a genome-scale metabolic model of an organism or community that the file does not name. It holds 4 reactions and 4 genes.
The model file names no subsystems; reactions are grouped by the subsystem or pathway that their identifiers have in BiGG, VMH, KEGG or MetaCyc, so a group may be only a fragment of its pathway.

- L-Malate + NAD+ → CO2 + NADH + Pyruvate in the cytosol. Malic enzyme (NAD) (EC 1.1.1.38, 1.1.1.39), encoded by k79_194_75.
- L-Malate + NADP+ → CO2 + NADPH + Pyruvate in the cytosol. Malic enzyme (NADP) (EC 1.1.1.40), encoded by k79_194_75.
- H2O + Diphosphate → H+ + 2 Phosphate in the cytosol. Inorganic diphosphatase (EC 3.6.1.1), encoded by k79_194_36 or k79_304_12.
- ATP + Oxaloacetate → ADP + CO2 + Phosphoenolpyruvate in the cytosol. Phosphoenolpyruvate carboxykinase (EC 4.1.1.49), encoded by k79_117_41.